A KEGG organism pathway
Organism: Escherichia coli W (Prokaryotes > Bacteria > Enterobacteria > Escherichia)
Derived from the reference map by orthology, which does not show that the pathway is active here.

Reaction sequence 1
(1) Ascorbate => L-Ascorbate 6-phosphate. Protein N(pi)-phospho-L-histidine + Ascorbate <=> Protein histidine + L-Ascorbate 6-phosphate (R07671, EC 2.7.1.194). Catalysed by ascorbate PTS system EIIA or EIIAB component: ulaC (ECW_m4557); ascorbate PTS system EIIC component: ulaA (ECW_m4555).
(2) L-Ascorbate 6-phosphate => 3-Dehydro-L-gulonate 6-phosphate. L-Ascorbate 6-phosphate + H2O <=> 3-Dehydro-L-gulonate 6-phosphate (R07677, EC 3.1.1.-). Catalysed by L-ascorbate 6-phosphate lactonase: ulaG (ECW_m4554).
(3) 3-Dehydro-L-gulonate 6-phosphate => L-Xylulose 5-phosphate. 3-Dehydro-L-gulonate 6-phosphate + H+ <=> L-Xylulose 5-phosphate + CO2 (R07125, EC 4.1.1.85). Catalysed by 3-dehydro-L-gulonate-6-phosphate decarboxylase: ulaD (ECW_m4558), sgbH (ECW_m3855).
(4) L-Xylulose 5-phosphate => L-Ribulose 5-phosphate. L-Ribulose 5-phosphate <=> L-Xylulose 5-phosphate (R03244, EC 5.1.3.22). Catalysed by L-ribulose-5-phosphate 3-epimerase: ulaE (ECW_m4559), sgbU (ECW_m3856).
(5) L-Ribulose 5-phosphate <=> D-Xylulose 5-phosphate (R05850, EC 5.1.3.4). Catalysed by L-ribulose-5-phosphate 4-epimerase: araD (ECW_m0059), ulaF (ECW_m4560), sgbE (ECW_m3857).

Further reactions
  UDP-glucose => UDP-glucuronate. UDP-glucose + H2O + 2 NAD+ <=> UDP-glucuronate + 2 NADH + 2 H+ (R00286, EC 1.1.1.22). Catalysed by UDPglucose 6-dehydrogenase: ugd (ECW_m2188).
  beta-D-Glucuronoside => D-Glucuronate. H2O + beta-D-Glucuronoside <=> D-Glucuronate + Alcohol (R01478, EC 3.2.1.31). Catalysed by beta-glucuronidase: uidA (ECW_m1783).
  D-Glucarate <=> 5-Dehydro-4-deoxy-D-glucarate. D-Glucarate <=> 5-Dehydro-4-deoxy-D-glucarate + H2O (R02752, EC 4.2.1.40). Catalysed by glucarate dehydratase: gudD (ECW_m2996).
  5-Dehydro-4-deoxy-D-glucarate <=> 2-Hydroxy-3-oxopropanoate + Pyruvate. 5-Dehydro-4-deoxy-D-glucarate <=> Pyruvate + 2-Hydroxy-3-oxopropanoate (R02754, EC 4.1.2.20). Catalysed by 2-dehydro-3-deoxyglucarate aldolase: garL (ECW_m3394).
  2-Hydroxy-3-oxopropanoate + Pyruvate <=> 2-Dehydro-3-deoxy-D-glucarate (R03277, EC 4.1.2.20). Catalysed by 2-dehydro-3-deoxyglucarate aldolase: garL.
  D-Glucarate <=> 2-Dehydro-3-deoxy-D-glucarate. D-Glucarate <=> 2-Dehydro-3-deoxy-D-glucarate + H2O (R08056, EC 4.2.1.40). Catalysed by glucarate dehydratase: gudD.
  L-Galactonate => D-Tagaturonate. L-Galactonate + NAD+ <=> D-Tagaturonate + NADH + H+ (R12146, EC 1.1.1.414). Catalysed by L-galactonate 5-dehydrogenase: yjjN (ECW_m4718).
  3-Dehydro-L-gulonate <=> (4R,5S)-4,5,6-Trihydroxy-2,3-dioxohexanoate. 3-Dehydro-L-gulonate + NAD+ <=> (4R,5S)-4,5,6-Trihydroxy-2,3-dioxohexanoate + NADH + H+ (R02637, EC 1.1.1.130). Catalysed by 3-dehydro-L-gulonate 2-dehydrogenase: yiaK (ECW_m3849).
  3-Dehydro-L-gulonate <=> (4R,5S)-4,5,6-Trihydroxy-2,3-dioxohexanoate. 3-Dehydro-L-gulonate + NADP+ <=> (4R,5S)-4,5,6-Trihydroxy-2,3-dioxohexanoate + NADPH + H+ (R02639, EC 1.1.1.130). Catalysed by 3-dehydro-L-gulonate 2-dehydrogenase: yiaK.
  D-Galactarate <=> 5-Dehydro-4-deoxy-D-glucarate. D-Galactarate <=> 5-Dehydro-4-deoxy-D-glucarate + H2O (R05608, EC 4.2.1.42). Catalysed by galactarate dehydratase: garD (ECW_m3396).
  3-Dehydro-L-gulonate => 3-Dehydro-L-gulonate 6-phosphate. 3-Dehydro-L-gulonate + ATP <=> 3-Dehydro-L-gulonate 6-phosphate + ADP (R07127, EC 2.7.1.53). Catalysed by L-xylulokinase: lyxK (ECW_m3854).

The pathway described above: Ascorbate and aldarate metabolism - Escherichia coli W
KEGG pathway elw00053
Class: Metabolism > Carbohydrate metabolism
